Path2Models BMID000000142426: Benzoxazinoid biosynthesis
Organism: Staphylococcus aureus (strain JKD6008)
1 reaction and 1 gene.
The model assigns no subsystems; reactions are grouped by the KEGG pathway of their KEGG reaction, so a group may be only a fragment of its pathway. Arrows are two-way because the pipeline did not curate directions.

1. (1S,2R)-1-C-(indol-3-yl)glycerol 3-phosphate D-glyceraldehyde-3-phosphate-lyase, EC 4.1.2.8, 4.2.1.20
   indole + D-glyceraldehyde 3-phosphate ⇌ (1S,2R)-1-C-(indol-3-yl)glycerol 3-phosphate(2-)  (intracellular)
   Genes: SAA6008_01338